# Cardiolipin Biosynthesis CL(i-13:0/i-24:0/i-22:0/18:2(9Z,11Z)) (SMP0060794, PW061744)

Organism: Homo sapiens
Category: Disease

## Summary
Cardiolipin (CL) is an important component of the inner mitochondrial membrane where it constitutes about 20% of the total lipid composition. It is essential for the optimal function of numerous enzymes that are involved in mitochondrial energy metabolism. (Wikipedia) Cardiolipin biosynthesis occurs mainly in the mitochondria, but there also exists an alternative synthesis route for CDP-diacylglycerol that takes place in the endoplasmic reticulum. This second route may supplement this pathway. All membrane-localized enzymes are coloured dark green in the image. First, dihydroxyacetone phosphate (or glycerone phosphate) from glycolysis is used by the cytosolic enzyme glycerol-3-phosphate dehydrogenase [NAD(+)] to synthesize sn-glycerol 3-phosphate. Second, the mitochondrial outer membrane enzyme glycerol-3-phosphate acyltransferase esterifies an acyl-group to the sn-1 position of sn-glycerol 3-phosphate to form 1-acyl-sn-glycerol 3-phosphate (lysophosphatidic acid or LPA). Third, the enzyme 1-acyl-sn-glycerol-3-phosphate acyltransferase converts LPA into phosphatidic acid (PA or 1,2-diacyl-sn-glycerol 3-phosphate) by esterifying an acyl-group to the sn-2 position of the glycerol backbone. PA is then transferred to the inner mitochondrial membrane to continue cardiolipin synthesis. Fourth, magnesium-dependent phosphatidate cytidylyltransferase catalyzes the conversion of PA into CDP-diacylglycerol. Fifth, CDP-diacylglycerol--glycerol-3-phosphate 3-phosphatidyltransferase synthesizes phosphatidylglycerophosphate (PGP). Sixth, phosphatidylglycerophosphatase and protein-tyrosine phosphatase dephosphorylates PGP to form phosphatidylglycerol (PG). Last, cardiolipin synthase catalyzes the synthesis of cardiolipin by transferring a phosphatidyl group from a second CDP-diacylglycerol to PG. It requires a divalent metal cation cofactor. Newly synthesized cardiolipins undergo remodeling, a process carried out by the enzyme tafazzin. A mutated tafazzin gene disrupts this post-synthetic remodeling and causes Barth syndrome (BTHS), an X-linked human disease (PMID: 16973164). BTHS patients seem to lack acyl specificity and consequently, many potential cardiolipin species can exist (PMID: 16226238).

## Proteins
Phosphatidate cytidylyltransferase 2 (CDS2, O95674); Cardiolipin synthase (CRLS1, Q9UJA2); CDP-diacylglycerol--glycerol-3-phosphate 3-phosphatidyltransferase, mitochondrial (PGS1, Q32NB8); Glycerol-3-phosphate acyltransferase 1, mitochondrial (GPAM, Q9HCL2); Glycerol-3-phosphate dehydrogenase [NAD(+)], cytoplasmic (GPD1, P21695); Phosphatidylglycerophosphatase and protein-tyrosine phosphatase 1 (PTPMT1, Q8WUK0); 1-acyl-sn-glycerol-3-phosphate acyltransferase epsilon (AGPAT5, Q9NUQ2)

## Metabolites
CDP-DG(i-13:0/i-24:0); CDP-DG(i-22:0/18:2(9Z,11Z)); CL(i-13:0/i-24:0/i-22:0/18:2(9Z,11Z)); Coenzyme A; Cytidine monophosphate; Cytidine triphosphate; Dihydroxyacetone phosphate; Glycerol 3-phosphate; Hydrogen Ion; Isotetracosanoyl-CoA; Isotridecanoyl-CoA; LPA(i-13:0/0:0); NAD; NADH; PA(i-13:0/i-24:0); PG(i-13:0/i-24:0); PGP(i-13:0/i-24:0); Phosphate; Pyrophosphate; Water

## Reactions
1. NADH + Dihydroxyacetone phosphate + Hydrogen Ion => NAD + Glycerol 3-phosphate; catalysed by Glycerol-3-phosphate dehydrogenase [NAD(+)], cytoplasmic (GPD1)
2. Isotridecanoyl-CoA + Glycerol 3-phosphate => Coenzyme A + LPA(i-13:0/0:0); catalysed by Glycerol-3-phosphate acyltransferase 1, mitochondrial (GPAM)
3. Isotetracosanoyl-CoA + LPA(i-13:0/0:0) => Coenzyme A + PA(i-13:0/i-24:0); catalysed by 1-acyl-sn-glycerol-3-phosphate acyltransferase epsilon (AGPAT5)
4. Cytidine triphosphate + PA(i-13:0/i-24:0) => CDP-DG(i-13:0/i-24:0) + Pyrophosphate; catalysed by Phosphatidate cytidylyltransferase 2 (CDS2); EC 2.7.7.41
5. CDP-DG(i-13:0/i-24:0) + Glycerol 3-phosphate => Cytidine monophosphate + PGP(i-13:0/i-24:0); catalysed by CDP-diacylglycerol--glycerol-3-phosphate 3-phosphatidyltransferase, mitochondrial (PGS1); EC 2.7.8.5
6. Water + PGP(i-13:0/i-24:0) => PG(i-13:0/i-24:0) + Phosphate; catalysed by Phosphatidylglycerophosphatase and protein-tyrosine phosphatase 1 (PTPMT1)
7. CDP-DG(i-22:0/18:2(9Z,11Z)) + PG(i-13:0/i-24:0) => Cytidine monophosphate + CL(i-13:0/i-24:0/i-22:0/18:2(9Z,11Z)); catalysed by Cardiolipin synthase (CRLS1)

## Linked pathways
Glycolysis via Dihydroxyacetone phosphate

## References
PMID 16678169, PMID 21173190, PMID 22409430, PMID 18238778, PMID 16460752, PMID 24549054, PMID 7772607, PMID 14702039, PMID 17974005